One subsystem of Gut microbiome atlas model msp_0194, a genome-scale metabolic model of [Clostridium] sp. 42 12 & CAG:75 (metagenomic species pangenome msp_0194): 3 reactions.
The model file names no subsystems; reactions are grouped by the subsystem or pathway that their identifiers have in BiGG, VMH, KEGG or MetaCyc, so a group may be only a fragment of its pathway.

reaction | equation | compartment | EC | gene rule | PMID
sedoheptulose-7-phosphate:D-glyceraldehyde-3-phosphate | ribose-5-phosphate + Aminofructose 6-phosphate => Sedoheptulose7-phosphate + Iminoerythrose 4-phosphate | cytosol | 2.2.1.1 | - | -
rxn04447 | NADH + H+ + UDP-3-ketoglucose => NAD + UDP-glucose | cytosol | - | - | -
rxn04448 | AminoDHS => H2O + H+ + AHBA | cytosol | 4.2.1.144 | - | -

Subsystem: Biosynthesis of ansamycins